MegaModel for ASV00588;seqs=31897;samples=216 from 1 members (ModelSEED/MicrobiomeNotebooks), a genome-scale metabolic model of an organism or community that the file does not name: subsystems with one or two reactions
The model file names no subsystems; reactions are grouped by the subsystem or pathway that their identifiers have in BiGG, VMH, KEGG or MetaCyc, so a group may be only a fragment of its pathway.

1. 4 hydroxybenzoate carboxy lyase phenol forming
   4-hydroxybenzoate + H+ <=> Phenol + CO2  (cytosol)
   Genes: g.1364.peg.2384
Subsystem: Aminobenzoate degradation

1. 5aizc decarboxylase, EC 4.1.1.21
   5-amino-1-(5-phospho-D-ribosyl)imidazole-4-carboxylate + H+ => 5-amino-1-(5-phospho-D-ribosyl)imidazole + CO2  (cytosol)
   Genes: (unknown gene and g.1364.peg.552) or g.1364.peg.552
Subsystem: Purine catabolism

1. pyruvatethiamin diphosphate acetaldehydetransferase, EC 2.2.1.6
   H+ + Pyruvate + Thiamine diphosphate => CO2 + Hydroxy ethyl Thiamin diphosphate  (cytosol)
   Genes: (g.1364.peg.896 or g.1364.peg.916) and (g.1364.peg.1882 or g.1364.peg.834)
Subsystem: Energy Production and Conversion

1. (S)-2-methylbutanoyl-CoA:oxygen 2,3-oxidoreductase, EC 1.3.8.1
   O2 + 2 2-methylbutanoyl-CoA(4-) => 2 2-methylcrotonoyl-CoA(4-) + 2 H2O  (cytosol)
   Genes: g.1364.peg.2156 or g.1364.peg.902
Subsystem: Lipids

1. Acetylornithine deacetylase, reversible, EC 3.5.1.14, 3.5.1.16
   N(2)-acetyl-L-ornithine + H2O <=> Ornithine + Acetate  (cytosol)
   Genes: g.1364.peg.485 or g.1364.peg.635
2. L Citrulline N5 carbamoyldihydrolase
   L-citrulline + H2O + 2 H+ <=> CO2 + Ammonium + Ornithine  (cytosol)
   Genes: g.1364.peg.2681 or g.1364.peg.409
Subsystem: UREA CYCLE

1. acylphosphatase (2), EC 3.6.1.7
   Acetyl phosphate + H2O => Acetate + H+ + phosphate  (cytosol)
   Genes: g.1364.peg.2286
Subsystem: Pyruvate Met

1. Hexosaminidase, EC 3.2.1.52
   N,N-diacetylchitobiose + H2O <=> 2 N-acetyl-D-glucosamine  (cytosol)
   Genes: g.1364.peg.669
2. UDP-N-Acetylglucosamine 4-Epimerase, EC 5.1.3.7
   UDP-N-acetyl-alpha-D-glucosamine(2-) <=> UDP-N-acetyl-D-galactosamine(2-)  (cytosol)
   Genes: g.1364.peg.1719 or g.1364.peg.1904 or g.1364.peg.1911
Subsystem: Aminosugars metabolism

1. ATP synthase (four protons for one ATP), EC 3.6.3.14
   ADP [cytosol] + 4 H+ [extracellular space] + phosphate [cytosol] => ATP [cytosol] + H2O [cytosol] + 3 H+ [cytosol]
   Genes: unknown gene and (g.1364.peg.867 or g.1364.peg.1254) and (g.1364.peg.492 or g.1364.peg.1527) and unknown gene and (g.1364.peg.1382 or g.1364.peg.978) and unknown gene and (g.1364.peg.37 or g.1364.peg.1845) and (g.1364.peg.390 or g.1364.peg.1966) and unknown gene
2. hydrogen:ferredoxin oxidoreductase, EC 1.12.7.2
   Reduced ferredoxin => Oxidized ferredoxin + Hydrogen  (cytosol)
Subsystem: Respiration

1. biotin-carboxyl-carrier-protein:carbon-dioxide ligase (ADP-forming)
   Holocarboxylase (biotin covalent bound to Lys residue of apoC) + ATP + Bicarbonate => ADP + Carboxybiotin-carboxyl-carrier protein + H+ + phosphate  (cytosol)
   Genes: unknown gene and g.1364.peg.1715 and g.1364.peg.963 and g.1364.peg.1304
2. Biotinidase (Biotin), EC 3.5.1.12
   Biocytin + H2O => Biotin + L-lysine  (cytosol)
   Genes: g.1364.peg.635 or g.1364.peg.485
Subsystem: Biotin metabolism

1. N-acetyl-L,L-diaminopimelate deacetylase, EC 3.5.1.47
   N6-Acetyl-LL-2,6-diaminoheptanedioate + H2O <=> LL-2,6-Diaminoheptanedioate + Acetate  (cytosol)
   Genes: g.1364.peg.1835
Subsystem: Lysine biosynthesis

1. dihydroneopterin aldolase, EC 4.1.2.25
   Dihydroneopterin => 2-Amino-4-hydroxy-6-hydroxymethyl-7,8-dihydropteridine + glycolaldehyde  (cytosol)
   Genes: g.1364.peg.775
2. dihydropteroate synthase, EC 2.5.1.15
   4-Aminobenzoate + 2-Amino-4-hydroxy-6-hydroxymethyl-7,8-dihydropteridine => Dihydropteroate + H2O  (cytosol)
   Genes: g.1364.peg.639
Subsystem: Folate biosynthesis

1. GTP cyclohydrolase II, EC 3.5.4.25
   GTP + 3 H2O => 2,5-Diamino-6-hydroxy-4-(5-phosphoribosylamino)-pyrimidine + Formate + 2 H+ + Diphosphate  (cytosol)
   Genes: g.1364.peg.1042
2. diaminohydroxyphosphoribosylaminopyrimidine deaminase, EC 3.5.4.26
   2,5-Diamino-6-hydroxy-4-(5-phosphoribosylamino)-pyrimidine + H2O + H+ => 5-Amino-6-(5-phosphoribosylamino)uracil + Ammonium  (cytosol)
   Genes: g.1364.peg.1284 and g.1364.peg.1284
Subsystem: Riboflavin metabolism

1. fatty-acid--CoA ligase (tetradecanoate)
   tetradecanoate (n-C14:0) + ATP + CoA <=> AMP + Diphosphate + Tetradecanoyl-CoA (n-C14:0CoA)  (cytosol)
   Genes: g.1364.peg.104 or g.1364.peg.1479
Subsystem: Fatty Acid Degradation

1. Fatty-Acid- Coenzyme A Ligase (Hexadecenoate)
   Hexadecenoate (n-C16:1) + ATP + CoA <=> Hexadecenoyl-CoA (n-C16:1CoA) + AMP + Diphosphate  (cytosol)
   Genes: g.1364.peg.1479 or g.1364.peg.104
Subsystem: Fatty acid activation

1. Farnesyltranstransferase, EC 2.5.1.29
   Farnesyl diphosphate + Isopentenyl diphosphate => 2-trans,6-trans,10-trans-geranylgeranyl diphosphate(3-) + Diphosphate  (cytosol)
   Genes: g.1364.peg.763 or g.1364.peg.402
Subsystem: Cholesterol metabolism

1. Farnesyltranstransferase (Trans, Trans, Cis-Geranylgeranyl Diphosphate-Generating), EC 2.5.1.-
   Farnesyl diphosphate + Isopentenyl diphosphate => trans,trans,cis-Geranylgeranyl diphosphate + Diphosphate  (cytosol)
   Genes: g.1364.peg.5
Subsystem: N-Glycan biosynthesis

1. 3 phospho D glyceroyl phosphate alpha D glucose 1 phosphate 6 phosphotransferase
   D-Glucose 1-phosphate + 3-Phospho-D-glyceroyl phosphate <=> Alpha-D-Glucose 1,6-bisphosphate + 3-Phospho-D-glycerate  (cytosol)
   Genes: g.1364.peg.2536 or g.1364.peg.1528
2. maltose-6-phosphate hydrolase, EC 3.2.1.122
   Maltose 6-phosphate + H2O => D-Glucose 6-phosphate + D-glucose  (cytosol)
Subsystem: Starch and sucrose metabolism

1. glycerol-3-phosphate cytidylyltransferase, EC 2.7.7.39
   CTP + Glycerol 3-phosphate + H+ => CDPglycerol + Diphosphate  (cytosol)
2. trans-hexaprenyltranstransferase, EC 2.5.1.30
   all-trans-Hexaprenyl diphosphate + Isopentenyl diphosphate => all-trans-Heptaprenyl diphosphate + Diphosphate  (cytosol)
   Genes: g.1364.peg.763 or (g.1364.peg.402 and unknown gene)
Subsystem: Teichoic acid biosynthesis

1. Galactokinase, EC 2.7.1.6
   D-Galactose + ATP => D-galactopyranose 1-phosphate + ADP + H+  (cytosol)
   Genes: g.1364.peg.2587
2. Galactose-1-Phosphate Uridylyltransferase, EC 2.7.7.10, 2.7.7.64
   D-galactopyranose 1-phosphate + H+ + UTP <=> UDP-D-galactose(2-) + Diphosphate  (cytosol)
   Genes: g.1364.peg.2462
Subsystem: Galactose metabolism

1. phosphoribosylglycinamide synthetase, EC 6.3.4.13
   ATP + Glycine + 5-Phospho-beta-D-ribosylamine => ADP + N1-(5-Phospho-D-ribosyl)glycinamide + H+ + phosphate  (cytosol)
   Genes: g.1364.peg.666
2. phosphoribosylglycinamide formyltransferase, irreversible, EC 2.1.2.2
   N1-(5-Phospho-D-ribosyl)glycinamide + 10-Formyltetrahydrofolate => N2-Formyl-N1-(5-phospho-D-ribosyl)glycinamide + H+ + 5,6,7,8-Tetrahydrofolate  (cytosol)
   Genes: g.1364.peg.883 or g.1364.peg.883
Subsystem: Purine synthesis

1. Glycoaldehyde:CO2 ligase, EC 4.1.1.40
   CO2 + glycolaldehyde => 3-hydroxypyruvate + H+  (cytosol)
   Genes: g.1364.peg.1548
Subsystem: Glyoxylate and dicarboxylate metabolism

1. glycine cleavage complex, EC 2.1.2.10
   S-Aminomethyldihydrolipoylprotein + 5,6,7,8-Tetrahydrofolate => Dihydrolipolprotein + 5,10-Methylenetetrahydrofolate + Ammonium  (cytosol)
   Genes: g.1364.peg.883
Subsystem: One carbon pool by folate

1. glutamine synthetase (uaagmda), EC 6.3.1.2
   Undecaprenyl-diphospho-N-acetylmuramoyl-(N-acetylglucosamine)-L-ala-D-glu-meso-2,6-diaminopimeloyl-D-ala-D-ala + ATP + Ammonium => Undecaprenyl-diphospho-N-acetylmuramoyl-(N-acetylglucosamine)-L-alanyl-D-glutaminyl-meso-2,6-diaminopimeloyl-D-alanyl-D-alanine + ADP + H+ + phosphate  (cytosol)
   Genes: g.1364.peg.1667
Subsystem: Peptidoglycan biosynthesis

1. Hydrolysis of Glycylphenylalanine, EC 3.4.11.2
   Glycylphenylalanine + H2O <=> Glycine + L-phenylalanine  (cytosol)
   Genes: g.1364.peg.2430 or g.1364.peg.1960 or g.1364.peg.1128 or g.1364.peg.2864
Subsystem: Alternate Carbon and Nitrogen source, Dipeptide Metabolism

1. 3 hydroxyisobutyrate dehydrogenase, EC 1.1.1.31
   3-hydroxy-2-methylpropanoate + NAD+ => 2-methyl-3-oxopropanoate + H+ + NADH  (cytosol)
   Genes: g.1364.peg.2605
2. Histidinol-phosphate aminotransferase (EC 2.6.1.9)
   2-Oxoglutarate + L-Histidinol phosphate <=> 3-(Imidazol-4-yl)-2-oxopropyl phosphate + L-glutamate  (cytosol)
   Genes: g.1364.peg.410 and unknown gene
Subsystem: Amino acids and related molecules

1. 3-deoxy-manno-octulosonate cytidylyltransferase, EC 2.7.7.38
   3-Deoxy-D-manno-2-octulosonate + CTP => CMP-3-deoxy-D-manno-octulosonate + Diphosphate  (cytosol)
   Genes: g.1364.peg.229
Subsystem: Lipopolysaccharide Biosynthesis / Recycling

1. L-arogenate:2-oxoglutarate aminotransferase, EC 2.6.1.57
   L-Arogenate + Oxaloacetate <=> Prephenate + L-aspartate  (cytosol)
   Genes: g.1364.peg.885 or g.1364.peg.2151
Subsystem: Phenylalanine metabolism

1. 3-Sulfoalanine Carboxy-Lyase, EC 4.1.1.15, 4.1.1.29
   L-cysteate(1-) + H+ => Taurine + CO2  (cytosol)
   Genes: g.1364.peg.2290
Subsystem: Taurine and hypotaurine metabolism

1. Malic Enzyme (NADP), EC 1.1.1.40
   L-malate + NADP+ => CO2 + NADPH + Pyruvate  (cytosol)
   Genes: g.1364.peg.2078
2. Inorganic Diphosphatase, EC 3.6.1.1
   H2O + Diphosphate => H+ + 2 phosphate  (cytosol)
   Genes: g.1364.peg.1433
Subsystem: Anaplerotic Reactions

1. methylmalonate-semialdehyde dehydrogenase (propanol), EC 1.2.1.27
   CoA + NAD+ + Propanal => H+ + NADH + Propanoyl-CoA  (cytosol)
   Genes: g.1364.peg.2661
Subsystem: 1 2 Propanediol Catabolism

1. NAD kinase (dTTP), EC 2.7.1.23
   dTTP + NAD+ => dTDP + H+ + NADP+  (cytosol)
   Genes: g.1364.peg.428
Subsystem: Nucleotides and nucleic acids

1. NAD Synthase (Glutamine-Hydrolysing), EC 6.3.5.1
   ATP + Deamino-NAD+ + L-glutamine + H2O => AMP + L-glutamate + H+ + NAD+ + Diphosphate  (cytosol)
   Genes: g.1364.peg.2579
2. NMN phosphatase, EC 3.1.3.2
   ADP + H+ + NMN => N-Ribosylnicotinamide + ATP  (cytosol)
   Genes: g.1364.peg.553
Subsystem: NAD Metabolism

1. NAPRTase, EC 2.4.2.11
   Nicotinate + H+ + 5-Phospho-alpha-D-ribose 1-diphosphate => Nicotinate D-ribonucleotide + Diphosphate  (cytosol)
   Genes: g.1364.peg.2668
Subsystem: Nicotinate and nicotinamide metabolism

1. Orotidine-5-phosphate pyrophosphate phosphoribosyltransferase, EC 2.4.2.10
   Orotate + 5-Phospho-alpha-D-ribose 1-diphosphate => Orotidine 5-phosphate + Diphosphate  (cytosol)
   Genes: g.1364.peg.684 or g.1364.peg.522
Subsystem: Pyrimidine synthesis

1. precorrin-8X methylmutase, EC 5.4.1.2
   H+ + Precorrin 8 => Hydrogenobyrinate  (cytosol)
   Genes: g.1364.peg.598
Subsystem: Cofactor biosynthesis: Vitamin B12

1. Pyruvate,phosphate dikinase., EC 2.7.9.1
   ATP + phosphate + Pyruvate => AMP + H+ + Phosphoenolpyruvate + Diphosphate  (cytosol)
   Genes: g.1364.peg.2492
Subsystem: Central Metabolism

1. Phosphopantothenate-Cysteine Ligase, EC 6.3.2.-, 6.3.2.5
   D-4-Phosphopantothenate + ATP + L-cysteine => N-((R)-4-Phosphopantothenoyl)-L-cysteine + AMP + H+ + Diphosphate  (cytosol)
   Genes: g.1364.peg.1919
Subsystem: CoA Biosynthesis

1. Sedoheptulose 1,7-bisphosphate 1-phosphohydrolase
   H2O + Sedoheptulose 1,7-bisphosphate => phosphate + Sedoheptulose 7-phosphate  (cytosol)
   Genes: g.1364.peg.27 or g.1364.peg.1125
Subsystem: Carbon fixation in photosynthetic organisms

1. Sulfate Adenylyltransferase, EC 2.7.7.4
   sulfate + ATP + H+ => 5-adenylyl sulfate(2-) + Diphosphate  (cytosol)
   Genes: g.1364.peg.2753 or g.1364.peg.2639 or g.1364.peg.2240 or g.1364.peg.2118
Subsystem: Nucleotides

1. D sorbitol transport via PEPPyr PTS
   Phosphoenolpyruvate [cytosol] + D-glucitol [extracellular space] => Pyruvate [cytosol] + D-Sorbitol 6-phosphate [cytosol]
   Genes: g.1364.peg.85 and g.1364.peg.2263 and g.1364.peg.1565 and g.1364.peg.1952 and g.1364.peg.1386
Subsystem: PEP-dependent transporter

1. Selenophosphate Synthase, EC 2.7.9.3
   Selenide + ATP + H2O => Selenophosphate + AMP + phosphate  (cytosol)
   Genes: g.1364.peg.2289
Subsystem: Selenoamino acid metabolism

1. dTDP-4-dehydrorhamnose reductase, reversible, EC 1.1.1.133
   dTDP-4-dehydro-6-deoxy-L-mannose(2-) + H+ + NADPH <=> dTDP-L-rhamnose + NADP+  (cytosol)
   Genes: g.1364.peg.2363 or g.1364.peg.2363
Subsystem: Lipopolysaccharide biosynthesis

1. teichuronic acid n=45 unlinked GalNAc-GlcA repeated
   45 UDP-D-glucuronate + 45 UDP-N-acetyl-D-galactosamine(2-) <=> 45 H+ + teichuronic acid (GlcA + GalNac, 45 repeating unit) + 45 UDP + 45 UMP  (cytosol)
   Genes: unknown genes and g.1364.peg.437 and unknown gene
Subsystem: Cell wall

1. hydrogen peroxide reductase (thioredoxin), EC 1.11.1.7
   Hydrogen peroxide + Reduced thioredoxin => 2 H2O + Oxidized thioredoxin  (cytosol)
   Genes: g.1364.peg.2127 or g.1364.peg.2576 or g.1364.peg.2515 or g.1364.peg.1425 or g.1364.peg.374
Subsystem: Cofactor and Prosthetic Group Metabolism

1. beta-1,4-N-acetylmannosaminyltransferase, EC 2.4.1.187
   UDP-N-acetyl-D-mannosamine + Undecaprenyl diphospho N-acetyl-glucosamine <=> N-Acetyl-beta-D-mannosaminyl-1,4-N-acetyl-D- glucosaminyldiphosphoundecaprenol + H+ + UDP  (cytosol)
2. UDP-N-acetylglucosamine 1-carboxyvinyltransferase (EC 2.5.1.7)
   Phosphoenolpyruvate + UDP-N-acetyl-alpha-D-glucosamine(2-) <=> UDP-N-acetyl-3-O-(1-carboxyvinyl)-D-glucosamine + phosphate  (cytosol)
   Genes: g.1364.peg.1102
Subsystem: Aminosugar metabolism

1. Isocitrate:NADP+ Oxidoreductase (Decarboxylating) Ec:1.1.1.42
   Isocitrate + NADP+ <=> oxalatosuccinate(3-) + H+ + NADPH  (cytosol)
   Genes: g.1364.peg.2832
2. Oxalosuccinate:NADP+ Oxidoreductase (Decarboxylating) Ec:1.1.1.42
   oxalatosuccinate(3-) + H+ => 2-Oxoglutarate + CO2  (cytosol)
   Genes: g.1364.peg.2832
Subsystem: Citrate cycle (TCA cycle)